Pyrimidine catabolism in Streptococcus mitis bv 2 str SK95
Subsystem of AGORA2 Streptococcus mitis bv 2 str SK95, a genome-scale metabolic model of Streptococcus mitis bv 2 str SK95, version 2.01. It holds 14 reactions and 16 genes.

- dCMP + H2O + H+ -> dUMP + Ammonium in the cytosol. dCMP deaminase irreversible, encoded by HMPREF9965_RS09750.
- dUMP + H2O -> Deoxyuridine + phosphate in the cytosol. 5-Nucleotidase (dUMP) (EC 3.1.3.5, 3.1.3.89), encoded by HMPREF9965_RS12230. Rhea 29358; KEGG R02102; MetaNetX MNXR102028.
- dCTP + 2 H2O -> dUMP + Ammonium + Diphosphate in the cytosol. dCTP aminohydrolase (dUMP-forming), encoded by WP_000355934.1 or HMPREF9965_RS11970 or WP_000246108.1. MetaNetX MNXR93919.
- dUTP + H2O -> dUMP + H+ + Diphosphate in the cytosol. DUTP Diphosphatase (EC 3.6.1.-, 3.6.1.23, 3.6.1.9), encoded by (WP_000702001.1 or HMPREF9965_RS10285) or (WP_000273571.1 or HMPREF9965_RS11310). Rhea 10251; KEGG R02100; MetaNetX MNXR97822.
- H2O + UMP -> phosphate + Uridine in the cytosol. 5-Nucleotidase (UMP) (EC 3.1.3.5), encoded by HMPREF9965_RS12230. Rhea 29362; KEGG R00963; MetaNetX MNXR102032.
- phosphate + Uridine <-> alpha-D-Ribose 1-phosphate + uracil in the cytosol. Pyrimidine-Nucleoside Phosphorylase (Uracil) (EC 2.4.2.2, 2.4.2.3), encoded by (HMPREF9965_RS11980 or WP_001202935.1) or (HMPREF9965_RS03325 or HMPREF9965_RS10150). Rhea 24391; KEGG R01876; MetaNetX MNXR103377.
- cytosine + alpha-D-Ribose 1-phosphate <-> Cytidine + phosphate in the cytosol. pyrimidine nucleoside phosphorylase cytosine (EC 2.4.2.2), encoded by WP_001202935.1 or HMPREF9965_RS11980. MetaNetX MNXR4547.
- Cytidine + H2O + H+ -> Ammonium + Uridine in the cytosol. Cytidine Deaminase (EC 3.5.4.5), encoded by (WP_000246108.1 or WP_000355934.1 or HMPREF9965_RS11970) or HMPREF9965_RS09650. Rhea 16072; KEGG R01878; MetaNetX MNXR97039.
- dCMP + H2O -> Deoxycytidine + phosphate in the cytosol. 5-Nucleotidase (dCMP) (EC 3.1.3.5, 3.1.3.89), encoded by HMPREF9965_RS12230. Rhea 29366; KEGG R01664; MetaNetX MNXR102033.
- Deoxycytidine + H2O + H+ -> Deoxyuridine + Ammonium in the cytosol. Deoxycytidine Deaminase (EC 3.5.4.5), encoded by (WP_000246108.1 or WP_000355934.1 or HMPREF9965_RS11970) or HMPREF9965_RS09650. Rhea 13436; KEGG R02485; MetaNetX MNXR97207.
- CMP + H2O -> Cytidine + phosphate in the cytosol. 5-Nucleotidase (CMP) (EC 3.1.3.5, 3.1.3.91), encoded by HMPREF9965_RS12230. Rhea 29370; KEGG R00511; MetaNetX MNXR102034.
- dTMP + H2O -> phosphate + Thymidine in the cytosol. 5-Nucleotidase (dTMP) (EC 3.1.3.35, 3.1.3.5, 3.1.3.89), encoded by HMPREF9965_RS12230. Rhea 11083; KEGG R01569; MetaNetX MNXR102035.
- 5,6-dihydrouracil + NAD+ -> H+ + NADH + uracil in the cytosol. 5, 6-Dihydrouracil:NAD+ Oxidoreductase (EC 1.3.1.1), encoded by WP_001140851.1 or HMPREF9965_RS05720. MetaNetX MNXR5810.
- H+ + NADH + Thymine -> 5,6-dihydrothymine + NAD+ in the cytosol. 5, 6-Dihydrothymine:NAD+ Oxidoreductase (EC 1.3.1.1), encoded by WP_001140851.1 or HMPREF9965_RS05720. KEGG R01414; MetaNetX MNXR105323.

Genes: WP_000246108.1, WP_000355934.1, HMPREF9965_RS11970, HMPREF9965_RS09650, HMPREF9965_RS09750, WP_000702001.1, HMPREF9965_RS10285, WP_000273571.1, HMPREF9965_RS11310, HMPREF9965_RS12230, WP_001202935.1, HMPREF9965_RS11980, HMPREF9965_RS03325, HMPREF9965_RS10150, WP_001140851.1, HMPREF9965_RS05720